Vitamin B6 metabolism in Parahaemophilus parainfluenzae
Subsystem of 729.347 (emmamglass/Bacterial_Pathogens_GENRE_Database), a genome-scale metabolic model of Parahaemophilus parainfluenzae. It holds 14 reactions and 9 genes.
The model file names no subsystems; reactions are grouped by the subsystem or pathway that their identifiers have in BiGG, VMH, KEGG or MetaCyc, so a group may be only a fragment of its pathway.
The model names genes by KEGG entries, such as hpr:PARA_05290. These are probably homologs, not this organism's own genes.

1. Pyridoxine:oxygen oxidoreductase (deaminating) (rxn01252_c), EC 1.1.3.12, 1.4.3.5
   Pyridoxol + O2 → Pyridoxal + H2O2  (cytosol)
   Genes: hpr:PARA_05290 or masy:DPH57_17370

2. Rxnbwi-11.D (rxn38691_c), EC 2.7.1.35
   ATP + Pyridoxal ⇌ ADP + Pyridoxal phosphate + H+  (cytosol)
   Genes: hpr:PARA_10610 or rsk:RSKD131_0231

3. R07456 (rxn15678_c)
   Pyridoxal phosphate + L-Glutamate → L-Glutamine + Glyceraldehyde3-phosphate + D-Ribulose5-phosphate  (cytosol)
   Genes: asf:SFBM_0798

4. Pyridoxine:NADP+ 4-oxidoreductase (rxn01249_c), EC 1.1.1.65
   Pyridoxol + NADP ⇌ NADPH + H+ + Pyridoxal  (cytosol)

5. Pyridoxamine:oxygen oxidoreductase (deaminating) (rxn01251_c), EC 1.4.3.5
   PM + H2O + O2 → NH3 + H2O2 + Pyridoxal  (cytosol)
   Genes: hpr:PARA_05290 or masy:DPH57_17370

6. NAD-dependent threonine 4-phosphate dehydrogenase (rxn03951_c), EC 1.1.1.262
   4-(Phosphonooxy)-threonine + NAD ⇌ 2-Amino-3-oxo-4-phosphonooxybutyrate + NADH + H+  (cytosol)
   Genes: rhj:HZY79_12550

7. rxn05116 (rxn05116_c)
   H+ + 2-Amino-3-oxo-4-phosphonooxybutyrate → 3-Amino-2-oxopropyl phosphate + CO2  (cytosol)
   Genes: rhj:HZY79_12550

8. pyridoxine 5'-phosphate synthase (rxn04070_c), EC 2.6.99.2
   3-Amino-2-oxopropyl phosphate + 1-deoxy-D-xylulose5-phosphate → 2 H2O + Phosphate + H+ + Pyridoxine phosphate  (cytosol)
   Genes: ctt:CtCNB1_0984

9. 1.4.3.5 (Plastidal) (rxn38693_c)
   Pyridoxine phosphate + O2 → Pyridoxal phosphate + H2O2  (cytosol)
   Genes: hpr:PARA_05290 or masy:DPH57_17370

10. 2.7.1.35 (Plastidal) (rxn38692_c), EC 2.7.1.-
   ATP + Pyridoxol ⇌ ADP + H+ + Pyridoxine phosphate  (cytosol)
   Genes: hpr:PARA_10610 or rsk:RSKD131_0231

11. O-Phospho-4-hydroxy-L-threonine phospho-lyase (adding water) (rxn03446_c), EC 4.2.3.1
   H2O + 4-(Phosphonooxy)-threonine → 4-Hydroxy-L-threonine + Phosphate  (cytosol)
   Genes: hpr:PARA_11350

12. 2.7.1.35 (Plastidal) (rxn38694_c)
   ATP + PM ⇌ ADP + H+ + Pyridoxamine phosphate  (cytosol)
   Genes: hpr:PARA_10610 or rsk:RSKD131_0231

13. 1.4.3.5 (Plastidal) (rxn31960_c)
   Pyridoxamine phosphate + H2O + O2 → NH3 + Pyridoxal phosphate + H2O2  (cytosol)
   Genes: hpr:PARA_05290 or masy:DPH57_17370

14. O-Phospho-4-hydroxy-L-threonine:2-oxoglutarate aminotransferase (rxn03445_c), EC 2.6.1.52
   4-(Phosphonooxy)-threonine + 2-Oxoglutarate ⇌ 2-Oxo-3-hydroxy-4-phosphobutanoate + L-Glutamate  (cytosol)
   Genes: hpr:PARA_13600

Genes: hpr:PARA_05290, masy:DPH57_17370, rhj:HZY79_12550, asf:SFBM_0798, hpr:PARA_11350, hpr:PARA_10610, rsk:RSKD131_0231, hpr:PARA_13600, ctt:CtCNB1_0984